Pathway: Peroxisome - Alteromonas stellipolaris LMG 21856
KEGG pathway asp04146
Organism: Alteromonas stellipolaris LMG 21856 (Prokaryotes > Bacteria > other Gammaproteobacteria > Alteromonas)
Genes are placed on KEGG's reference pathway by orthology. The organism may not use every step.
Class: Cellular Processes > Transport and catabolism

[Genes]
* AOR13_1205: Long-chain-fatty-acid-CoA ligase [K01897; EC 6.2.1.3]
* AOR13_2783: Long-chain-fatty-acid-CoA ligase [K01897; EC 6.2.1.3]
* AOR13_971: Long-chain-fatty-acid-CoA ligase [K01897; EC 6.2.1.3]
* AOR13_3845: NADH pyrophosphatase [K03426; EC 3.6.1.22]
* AOR13_1500: Serine-pyruvate aminotransferase [K00830; EC 2.6.1.44, 2.6.1.45, 2.6.1.51]
* AOR13_1084: D-amino-acid oxidase [K00273; EC 1.4.3.3]
* AOR13_1792: Isocitrate dehydrogenase [K00031; EC 1.1.1.42]
* AOR13_1915: Hydroxymethylglutaryl-CoA lyase [K01640; EC 4.1.3.4]
* AOR13_564: Hydroxymethylglutaryl-CoA lyase [K01640; EC 4.1.3.4]
* AOR13_1078: Catalase [K03781; EC 1.11.1.6]
* AOR13_13: Catalase [K03781; EC 1.11.1.6]
* AOR13_1098: Superoxide dismutase [K04565; EC 1.15.1.1]
* AOR13_2334: Superoxide dismutase [K04564; EC 1.15.1.1]
